One subsystem of v4.1.2 (JBiaggi/GECKO), a genome-scale metabolic model of Yarrowia lipolytica: 163 reactions and 24 genes (part 2 of 2).

reaction | equation | compartment | EC | gene rule | PMID
acetyl-CoA C-acyltransferase (icosanoyl-CoA) | 1.86259 prot_Q05493 [cytoplasm] + CoA [peroxisome] + 3-oxodocosanoyl-CoA [peroxisome] → acetyl-CoA [peroxisome] + icosanoyl-CoA [peroxisome] | several | 2.3.1.16 | YALI0E18568g | 12697341
acetyl-CoA C-acyltransferase (docosanoyl-CoA) | 1.86259 prot_Q05493 [cytoplasm] + CoA [peroxisome] + 3-oxotetracosanoyl-CoA [peroxisome] → acetyl-CoA [peroxisome] + docosanoyl-CoA [peroxisome] | several | 2.3.1.16 | YALI0E18568g | 12697341
acetyl-CoA C-acyltransferase (cis-tetradec-7-enoyl-CoA) | 1.86259 prot_Q05493 [cytoplasm] + CoA [peroxisome] + 3-oxo-cis-hexadec-9-enoyl-CoA [peroxisome] → acetyl-CoA [peroxisome] + cis-tetradec-7-enoyl-CoA [peroxisome] | several | 2.3.1.16 | YALI0E18568g | 12697341
acyl-CoA oxidase (cis-tetradec-7-enoyl-CoA) | 2.49909 prot_O74934 [cytoplasm] + oxygen [peroxisome] + cis-tetradec-7-enoyl-CoA [peroxisome] → hydrogen peroxide [peroxisome] + trans-2,cis-7-tetradecadienoyl-CoA [peroxisome] | several | 1.3.3.6 | YALI0E32835g | 12697341
acyl-CoA oxidase (cis-tetradec-7-enoyl-CoA) | 2.50977 prot_Q6C6T0 [cytoplasm] + oxygen [peroxisome] + cis-tetradec-7-enoyl-CoA [peroxisome] → hydrogen peroxide [peroxisome] + trans-2,cis-7-tetradecadienoyl-CoA [peroxisome] | several | 1.3.3.6 | YALI0E06567g | 12697341
acyl-CoA oxidase (cis-tetradec-7-enoyl-CoA) | 2.52264 prot_O74936 [cytoplasm] + oxygen [peroxisome] + cis-tetradec-7-enoyl-CoA [peroxisome] → hydrogen peroxide [peroxisome] + trans-2,cis-7-tetradecadienoyl-CoA [peroxisome] | several | 1.3.3.6 | YALI0D24750g | 12697341
acyl-CoA oxidase (cis-tetradec-7-enoyl-CoA) | 2.53363 prot_F2Z630 [cytoplasm] + oxygen [peroxisome] + cis-tetradec-7-enoyl-CoA [peroxisome] → hydrogen peroxide [peroxisome] + trans-2,cis-7-tetradecadienoyl-CoA [peroxisome] | several | 1.3.3.6 | YALI0C23859g | 12697341
acyl-CoA oxidase (cis-tetradec-7-enoyl-CoA) | 2.56409 prot_F2Z627 [cytoplasm] + oxygen [peroxisome] + cis-tetradec-7-enoyl-CoA [peroxisome] → hydrogen peroxide [peroxisome] + trans-2,cis-7-tetradecadienoyl-CoA [peroxisome] | several | 1.3.3.6 | YALI0E27654g | 12697341
acyl-CoA oxidase (cis-tetradec-7-enoyl-CoA) | 2.54466 prot_O74935 [cytoplasm] + oxygen [peroxisome] + cis-tetradec-7-enoyl-CoA [peroxisome] → hydrogen peroxide [peroxisome] + trans-2,cis-7-tetradecadienoyl-CoA [peroxisome] | several | 1.3.3.6 | YALI0F10857g | 12697341
acetyl-CoA C-acyltransferase (cis-dodec-5-enoyl-CoA) | 1.86259 prot_Q05493 [cytoplasm] + CoA [peroxisome] + 3-oxo-cis-tetradec-7-enoyl-CoA [peroxisome] → acetyl-CoA [peroxisome] + cis-dodec-5-enoyl-CoA [peroxisome] | several | 2.3.1.16 | YALI0E18568g | 12697341
acyl-CoA oxidase (cis-dodec-5-enoyl-CoA) | 2.49909 prot_O74934 [cytoplasm] + oxygen [peroxisome] + cis-dodec-5-enoyl-CoA [peroxisome] → hydrogen peroxide [peroxisome] + trans-2,cis-5-dodecadienoyl-CoA [peroxisome] | several | 1.3.3.6 | YALI0E32835g | 12697341
acyl-CoA oxidase (cis-dodec-5-enoyl-CoA) | 2.50977 prot_Q6C6T0 [cytoplasm] + oxygen [peroxisome] + cis-dodec-5-enoyl-CoA [peroxisome] → hydrogen peroxide [peroxisome] + trans-2,cis-5-dodecadienoyl-CoA [peroxisome] | several | 1.3.3.6 | YALI0E06567g | 12697341
acyl-CoA oxidase (cis-dodec-5-enoyl-CoA) | 2.52264 prot_O74936 [cytoplasm] + oxygen [peroxisome] + cis-dodec-5-enoyl-CoA [peroxisome] → hydrogen peroxide [peroxisome] + trans-2,cis-5-dodecadienoyl-CoA [peroxisome] | several | 1.3.3.6 | YALI0D24750g | 12697341
acyl-CoA oxidase (cis-dodec-5-enoyl-CoA) | 2.53363 prot_F2Z630 [cytoplasm] + oxygen [peroxisome] + cis-dodec-5-enoyl-CoA [peroxisome] → hydrogen peroxide [peroxisome] + trans-2,cis-5-dodecadienoyl-CoA [peroxisome] | several | 1.3.3.6 | YALI0C23859g | 12697341
acyl-CoA oxidase (cis-dodec-5-enoyl-CoA) | 2.56409 prot_F2Z627 [cytoplasm] + oxygen [peroxisome] + cis-dodec-5-enoyl-CoA [peroxisome] → hydrogen peroxide [peroxisome] + trans-2,cis-5-dodecadienoyl-CoA [peroxisome] | several | 1.3.3.6 | YALI0E27654g | 12697341
acyl-CoA oxidase (cis-dodec-5-enoyl-CoA) | 2.54466 prot_O74935 [cytoplasm] + oxygen [peroxisome] + cis-dodec-5-enoyl-CoA [peroxisome] → hydrogen peroxide [peroxisome] + trans-2,cis-5-dodecadienoyl-CoA [peroxisome] | several | 1.3.3.6 | YALI0F10857g | 12697341
acetyl-CoA C-acyltransferase (cis-dec-3-enoyl-CoA) | 1.86259 prot_Q05493 [cytoplasm] + CoA [peroxisome] + 3-oxo-cis-dodec-5-enoyl-CoA [peroxisome] → acetyl-CoA [peroxisome] + cis-dec-3-enoyl-CoA [peroxisome] | several | 2.3.1.16 | YALI0E18568g | 12697341
acetyl-CoA C-acyltransferase (cis-hexadec-7-enoyl-CoA) | 1.86259 prot_Q05493 [cytoplasm] + CoA [peroxisome] + 3-oxo-cis-octadec-9-enoyl-CoA [peroxisome] → acetyl-CoA [peroxisome] + cis-hexadec-7-enoyl-CoA [peroxisome] | several | 2.3.1.16 | YALI0E18568g | 12697341
acyl-CoA oxidase (cis-hexadec-7-enoyl-CoA) | 5.92657 prot_O74934 [cytoplasm] + oxygen [peroxisome] + cis-hexadec-7-enoyl-CoA [peroxisome] → hydrogen peroxide [peroxisome] + trans-2,cis-7-hexadecadienoyl-CoA [peroxisome] | several | 1.3.3.6 | YALI0E32835g | 12697341
acyl-CoA oxidase (cis-hexadec-7-enoyl-CoA) | 0.907468 prot_Q6C6T0 [cytoplasm] + oxygen [peroxisome] + cis-hexadec-7-enoyl-CoA [peroxisome] → hydrogen peroxide [peroxisome] + trans-2,cis-7-hexadecadienoyl-CoA [peroxisome] | several | 1.3.3.6 | YALI0E06567g | 12697341
acyl-CoA oxidase (cis-hexadec-7-enoyl-CoA) | 1.61412 prot_O74936 [cytoplasm] + oxygen [peroxisome] + cis-hexadec-7-enoyl-CoA [peroxisome] → hydrogen peroxide [peroxisome] + trans-2,cis-7-hexadecadienoyl-CoA [peroxisome] | several | 1.3.3.6 | YALI0D24750g | 12697341
acyl-CoA oxidase (cis-hexadec-7-enoyl-CoA) | 2.90487 prot_F2Z630 [cytoplasm] + oxygen [peroxisome] + cis-hexadec-7-enoyl-CoA [peroxisome] → hydrogen peroxide [peroxisome] + trans-2,cis-7-hexadecadienoyl-CoA [peroxisome] | several | 1.3.3.6 | YALI0C23859g | 12697341
acyl-CoA oxidase (cis-hexadec-7-enoyl-CoA) | 6.24059 prot_F2Z627 [cytoplasm] + oxygen [peroxisome] + cis-hexadec-7-enoyl-CoA [peroxisome] → hydrogen peroxide [peroxisome] + trans-2,cis-7-hexadecadienoyl-CoA [peroxisome] | several | 1.3.3.6 | YALI0E27654g | 12697341
acyl-CoA oxidase (cis-hexadec-7-enoyl-CoA) | 2.88902 prot_O74935 [cytoplasm] + oxygen [peroxisome] + cis-hexadec-7-enoyl-CoA [peroxisome] → hydrogen peroxide [peroxisome] + trans-2,cis-7-hexadecadienoyl-CoA [peroxisome] | several | 1.3.3.6 | YALI0F10857g | 12697341
acetyl-CoA C-acyltransferase (cis-tetradec-5-enoyl-CoA) | 1.86259 prot_Q05493 [cytoplasm] + CoA [peroxisome] + 3-oxo-cis-hexadec-7-enoyl-CoA [peroxisome] → acetyl-CoA [peroxisome] + cis-tetradec-5-enoyl-CoA [peroxisome] | several | 2.3.1.16 | YALI0E18568g | 12697341
acyl-CoA oxidase (cis-tetradec-5-enoyl-CoA) | 5.09753 prot_O74934 [cytoplasm] + oxygen [peroxisome] + cis-tetradec-5-enoyl-CoA [peroxisome] → hydrogen peroxide [peroxisome] + trans-2,cis-5-tetradecadienoyl-CoA [peroxisome] | several | 1.3.3.6 | YALI0E32835g | 12697341
acyl-CoA oxidase (cis-tetradec-5-enoyl-CoA) | 0.696671 prot_Q6C6T0 [cytoplasm] + oxygen [peroxisome] + cis-tetradec-5-enoyl-CoA [peroxisome] → hydrogen peroxide [peroxisome] + trans-2,cis-5-tetradecadienoyl-CoA [peroxisome] | several | 1.3.3.6 | YALI0E06567g | 12697341
acyl-CoA oxidase (cis-tetradec-5-enoyl-CoA) | 1.22654 prot_O74936 [cytoplasm] + oxygen [peroxisome] + cis-tetradec-5-enoyl-CoA [peroxisome] → hydrogen peroxide [peroxisome] + trans-2,cis-5-tetradecadienoyl-CoA [peroxisome] | several | 1.3.3.6 | YALI0D24750g | 12697341
acyl-CoA oxidase (cis-tetradec-5-enoyl-CoA) | 2.34025 prot_F2Z630 [cytoplasm] + oxygen [peroxisome] + cis-tetradec-5-enoyl-CoA [peroxisome] → hydrogen peroxide [peroxisome] + trans-2,cis-5-tetradecadienoyl-CoA [peroxisome] | several | 1.3.3.6 | YALI0C23859g | 12697341
acyl-CoA oxidase (cis-tetradec-5-enoyl-CoA) | 5.10844 prot_F2Z627 [cytoplasm] + oxygen [peroxisome] + cis-tetradec-5-enoyl-CoA [peroxisome] → hydrogen peroxide [peroxisome] + trans-2,cis-5-tetradecadienoyl-CoA [peroxisome] | several | 1.3.3.6 | YALI0E27654g | 12697341
acyl-CoA oxidase (cis-tetradec-5-enoyl-CoA) | 2.28537 prot_O74935 [cytoplasm] + oxygen [peroxisome] + cis-tetradec-5-enoyl-CoA [peroxisome] → hydrogen peroxide [peroxisome] + trans-2,cis-5-tetradecadienoyl-CoA [peroxisome] | several | 1.3.3.6 | YALI0F10857g | 12697341
acetyl-CoA C-acyltransferase (cis-dodec-3-enoyl-CoA) | 1.86259 prot_Q05493 [cytoplasm] + CoA [peroxisome] + 3-oxo-cis-tetradec-5-enoyl-CoA [peroxisome] → acetyl-CoA [peroxisome] + cis-dodec-3-enoyl-CoA [peroxisome] | several | 2.3.1.16 | YALI0E18568g | 12697341
2,4-dienoyl-CoA reductase (trans-2,trans-4-dodecadienoyl-CoA) | 0.222468 prot_Q6CD80 [cytoplasm] + H+ [peroxisome] + NADPH [peroxisome] + trans-2,trans-4-dodecadienoyl-CoA [peroxisome] → NADP(+) [peroxisome] + trans-dodec-3-enoyl-CoA [peroxisome] | several | 1.3.1.34 | YALI0C03003g | 12697341
isocitrate dehydrogenase (NADP+), peroxisomal | 0.0505065 prot_Q6C2Y4 [cytoplasm] + isocitrate [peroxisome] + NADP(+) [peroxisome] → 2-oxoglutarate [peroxisome] + CO2 [peroxisome] + NADPH [peroxisome] | several | 1.1.1.42 | YALI0F04095g | 9175438
2,4-dienoyl-CoA reductase (trans-2,trans-4-dodecadienoyl-CoA) | 0.221501 prot_Q6CAL6 [cytoplasm] + H+ [peroxisome] + NADPH [peroxisome] + trans-2,trans-4-dodecadienoyl-CoA [peroxisome] → NADP(+) [peroxisome] + trans-dodec-3-enoyl-CoA [peroxisome] | several | 1.3.1.34 | YALI0D01694g | 12697341
2,4-dienoyl-CoA reductase (trans-2,trans-4-dodecadienoyl-CoA) | 0.219026 prot_Q6C5X5 [cytoplasm] + H+ [peroxisome] + NADPH [peroxisome] + trans-2,trans-4-dodecadienoyl-CoA [peroxisome] → NADP(+) [peroxisome] + trans-dodec-3-enoyl-CoA [peroxisome] | several | 1.3.1.34 | YALI0E14322g | 12697341
2,4-dienoyl-CoA reductase (trans-2,trans-4-tetradecadienoyl-CoA) | 0.222468 prot_Q6CD80 [cytoplasm] + H+ [peroxisome] + NADPH [peroxisome] + trans-2,trans-4-tetradecadienoyl-CoA [peroxisome] → NADP(+) [peroxisome] + trans-tetradec-3-enoyl-CoA [peroxisome] | several | 1.3.1.34 | YALI0C03003g | 12697341
2,4-dienoyl-CoA reductase (trans-2,trans-4-tetradecadienoyl-CoA) | 0.221501 prot_Q6CAL6 [cytoplasm] + H+ [peroxisome] + NADPH [peroxisome] + trans-2,trans-4-tetradecadienoyl-CoA [peroxisome] → NADP(+) [peroxisome] + trans-tetradec-3-enoyl-CoA [peroxisome] | several | 1.3.1.34 | YALI0D01694g | 12697341
2,4-dienoyl-CoA reductase (trans-2,trans-4-tetradecadienoyl-CoA) | 0.219026 prot_Q6C5X5 [cytoplasm] + H+ [peroxisome] + NADPH [peroxisome] + trans-2,trans-4-tetradecadienoyl-CoA [peroxisome] → NADP(+) [peroxisome] + trans-tetradec-3-enoyl-CoA [peroxisome] | several | 1.3.1.34 | YALI0E14322g | 12697341
fatty-acid--CoA ligase (dodecanoate), ER membrane | 0.824184 prot_Q6C8Q3 [cytoplasm] + CoA [endoplasmic reticulum membrane] + ATP [endoplasmic reticulum membrane] + laurate [endoplasmic reticulum membrane] → lauroyl-CoA [endoplasmic reticulum membrane] + AMP [endoplasmic reticulum membrane] + diphosphate [endoplasmic reticulum membrane] | several | 6.2.1.3 | YALI0D17864g | 22345606
fatty-acid--CoA ligase (dodecanoate), ER membrane (reversible) | 1.40522 prot_Q6C8Q3 [cytoplasm] + lauroyl-CoA [endoplasmic reticulum membrane] + AMP [endoplasmic reticulum membrane] + diphosphate [endoplasmic reticulum membrane] → CoA [endoplasmic reticulum membrane] + ATP [endoplasmic reticulum membrane] + laurate [endoplasmic reticulum membrane] | several | 6.2.1.3 | YALI0D17864g | 22345606
fatty-acid--CoA ligase (tetradecanoate), ER membrane | 0.824184 prot_Q6C8Q3 [cytoplasm] + CoA [endoplasmic reticulum membrane] + ATP [endoplasmic reticulum membrane] + myristate [endoplasmic reticulum membrane] → myristoyl-CoA [endoplasmic reticulum membrane] + AMP [endoplasmic reticulum membrane] + diphosphate [endoplasmic reticulum membrane] | several | 6.2.1.3 | YALI0D17864g | 22345606
fatty-acid--CoA ligase (tetradecanoate), ER membrane (reversible) | 1.41703 prot_Q6C8Q3 [cytoplasm] + myristoyl-CoA [endoplasmic reticulum membrane] + AMP [endoplasmic reticulum membrane] + diphosphate [endoplasmic reticulum membrane] → CoA [endoplasmic reticulum membrane] + ATP [endoplasmic reticulum membrane] + myristate [endoplasmic reticulum membrane] | several | 6.2.1.3 | YALI0D17864g | 22345606
fatty-acid--CoA ligase (hexadecanoate), ER membrane | 0.824184 prot_Q6C8Q3 [cytoplasm] + CoA [endoplasmic reticulum membrane] + ATP [endoplasmic reticulum membrane] + palmitate [endoplasmic reticulum membrane] → palmitoyl-CoA [endoplasmic reticulum membrane] + AMP [endoplasmic reticulum membrane] + diphosphate [endoplasmic reticulum membrane] | several | 6.2.1.3 | YALI0D17864g | 22345606
fatty-acid--CoA ligase (hexadecanoate), ER membrane (reversible) | 1.42786 prot_Q6C8Q3 [cytoplasm] + palmitoyl-CoA [endoplasmic reticulum membrane] + AMP [endoplasmic reticulum membrane] + diphosphate [endoplasmic reticulum membrane] → CoA [endoplasmic reticulum membrane] + ATP [endoplasmic reticulum membrane] + palmitate [endoplasmic reticulum membrane] | several | 6.2.1.3 | YALI0D17864g | 22345606
fatty-acid--CoA ligase (hexadecenoate), ER membrane | 0.824184 prot_Q6C8Q3 [cytoplasm] + CoA [endoplasmic reticulum membrane] + ATP [endoplasmic reticulum membrane] + palmitoleate [endoplasmic reticulum membrane] → palmitoleoyl-CoA [endoplasmic reticulum membrane] + AMP [endoplasmic reticulum membrane] + diphosphate [endoplasmic reticulum membrane] | several | 6.2.1.3 | YALI0D17864g | 22345606
fatty-acid--CoA ligase (hexadecenoate), ER membrane (reversible) | 1.45744 prot_Q6C8Q3 [cytoplasm] + palmitoleoyl-CoA [endoplasmic reticulum membrane] + AMP [endoplasmic reticulum membrane] + diphosphate [endoplasmic reticulum membrane] → CoA [endoplasmic reticulum membrane] + ATP [endoplasmic reticulum membrane] + palmitoleate [endoplasmic reticulum membrane] | several | 6.2.1.3 | YALI0D17864g | 22345606
fatty-acid--CoA ligase (octadecanoate), ER membrane | 0.824184 prot_Q6C8Q3 [cytoplasm] + CoA [endoplasmic reticulum membrane] + ATP [endoplasmic reticulum membrane] + stearate [endoplasmic reticulum membrane] → stearoyl-CoA [endoplasmic reticulum membrane] + AMP [endoplasmic reticulum membrane] + diphosphate [endoplasmic reticulum membrane] | several | 6.2.1.3 | YALI0D17864g | 22345606
fatty-acid--CoA ligase (octadecanoate), ER membrane (reversible) | 1.43416 prot_Q6C8Q3 [cytoplasm] + stearoyl-CoA [endoplasmic reticulum membrane] + AMP [endoplasmic reticulum membrane] + diphosphate [endoplasmic reticulum membrane] → CoA [endoplasmic reticulum membrane] + ATP [endoplasmic reticulum membrane] + stearate [endoplasmic reticulum membrane] | several | 6.2.1.3 | YALI0D17864g | 22345606
fatty-acid--CoA ligase (octadecenoate), ER membrane | 0.824184 prot_Q6C8Q3 [cytoplasm] + CoA [endoplasmic reticulum membrane] + ATP [endoplasmic reticulum membrane] + oleate [endoplasmic reticulum membrane] → oleoyl-CoA [endoplasmic reticulum membrane] + AMP [endoplasmic reticulum membrane] + diphosphate [endoplasmic reticulum membrane] | several | 6.2.1.3 | YALI0D17864g | 22345606
fatty-acid--CoA ligase (octadecenoate), ER membrane (reversible) | 1.47634 prot_Q6C8Q3 [cytoplasm] + oleoyl-CoA [endoplasmic reticulum membrane] + AMP [endoplasmic reticulum membrane] + diphosphate [endoplasmic reticulum membrane] → CoA [endoplasmic reticulum membrane] + ATP [endoplasmic reticulum membrane] + oleate [endoplasmic reticulum membrane] | several | 6.2.1.3 | YALI0D17864g | 22345606
fatty-acid--CoA ligase (dodecanoate), lipid particle | 0.824184 prot_Q6C8Q3 [cytoplasm] + CoA [lipid particle] + ATP [lipid particle] + laurate [lipid particle] → diphosphate [lipid particle] + AMP [lipid particle] + lauroyl-CoA [lipid particle] | several | 6.2.1.3 | YALI0D17864g | 22345606
fatty-acid--CoA ligase (dodecanoate), lipid particle (reversible) | 1.40522 prot_Q6C8Q3 [cytoplasm] + diphosphate [lipid particle] + AMP [lipid particle] + lauroyl-CoA [lipid particle] → CoA [lipid particle] + ATP [lipid particle] + laurate [lipid particle] | several | 6.2.1.3 | YALI0D17864g | 22345606
fatty-acid--CoA ligase (tetradecanoate), lipid particle | 0.824184 prot_Q6C8Q3 [cytoplasm] + CoA [lipid particle] + ATP [lipid particle] + myristate [lipid particle] → diphosphate [lipid particle] + AMP [lipid particle] + myristoyl-CoA [lipid particle] | several | 6.2.1.3 | YALI0D17864g | 22345606
fatty-acid--CoA ligase (tetradecanoate), lipid particle (reversible) | 1.41703 prot_Q6C8Q3 [cytoplasm] + diphosphate [lipid particle] + AMP [lipid particle] + myristoyl-CoA [lipid particle] → CoA [lipid particle] + ATP [lipid particle] + myristate [lipid particle] | several | 6.2.1.3 | YALI0D17864g | 22345606
fatty-acid--CoA ligase (hexadecanoate), lipid particle | 0.824184 prot_Q6C8Q3 [cytoplasm] + CoA [lipid particle] + ATP [lipid particle] + palmitate [lipid particle] → diphosphate [lipid particle] + AMP [lipid particle] + palmitoyl-CoA [lipid particle] | several | 6.2.1.3 | YALI0D17864g | 22345606
fatty-acid--CoA ligase (hexadecanoate), lipid particle (reversible) | 1.42786 prot_Q6C8Q3 [cytoplasm] + diphosphate [lipid particle] + AMP [lipid particle] + palmitoyl-CoA [lipid particle] → CoA [lipid particle] + ATP [lipid particle] + palmitate [lipid particle] | several | 6.2.1.3 | YALI0D17864g | 22345606
fatty-acid--CoA ligase (hexadecenoate), lipid particle | 0.824184 prot_Q6C8Q3 [cytoplasm] + CoA [lipid particle] + ATP [lipid particle] + palmitoleate [lipid particle] → diphosphate [lipid particle] + AMP [lipid particle] + palmitoleoyl-CoA [lipid particle] | several | 6.2.1.3 | YALI0D17864g | 22345606
fatty-acid--CoA ligase (hexadecenoate), lipid particle (reversible) | 1.45744 prot_Q6C8Q3 [cytoplasm] + diphosphate [lipid particle] + AMP [lipid particle] + palmitoleoyl-CoA [lipid particle] → CoA [lipid particle] + ATP [lipid particle] + palmitoleate [lipid particle] | several | 6.2.1.3 | YALI0D17864g | 22345606
fatty-acid--CoA ligase (octadecanoate), lipid particle | 0.824184 prot_Q6C8Q3 [cytoplasm] + CoA [lipid particle] + ATP [lipid particle] + stearate [lipid particle] → diphosphate [lipid particle] + AMP [lipid particle] + stearoyl-CoA [lipid particle] | several | 6.2.1.3 | YALI0D17864g | 22345606
fatty-acid--CoA ligase (octadecanoate), lipid particle (reversible) | 1.43416 prot_Q6C8Q3 [cytoplasm] + diphosphate [lipid particle] + AMP [lipid particle] + stearoyl-CoA [lipid particle] → CoA [lipid particle] + ATP [lipid particle] + stearate [lipid particle] | several | 6.2.1.3 | YALI0D17864g | 22345606
fatty-acid--CoA ligase (octadecenoate), lipid particle | 0.824184 prot_Q6C8Q3 [cytoplasm] + CoA [lipid particle] + ATP [lipid particle] + oleate [lipid particle] → diphosphate [lipid particle] + AMP [lipid particle] + oleoyl-CoA [lipid particle] | several | 6.2.1.3 | YALI0D17864g | 22345606
fatty-acid--CoA ligase (octadecenoate), lipid particle (reversible) | 1.47634 prot_Q6C8Q3 [cytoplasm] + diphosphate [lipid particle] + AMP [lipid particle] + oleoyl-CoA [lipid particle] → CoA [lipid particle] + ATP [lipid particle] + oleate [lipid particle] | several | 6.2.1.3 | YALI0D17864g | 22345606
fatty-acid--CoA ligase (arachidate), cell envelope | 0.824184 prot_Q6C8Q3 [cytoplasm] + ATP [cell envelope] + CoA [cell envelope] + arachidate [cell envelope] → AMP [cell envelope] + diphosphate [cell envelope] + icosanoyl-CoA [cell envelope] | several | 6.2.1.3 | YALI0D17864g | 22345606
fatty-acid--CoA ligase (arachidate), cell envelope (reversible) | 1.43957 prot_Q6C8Q3 [cytoplasm] + AMP [cell envelope] + diphosphate [cell envelope] + icosanoyl-CoA [cell envelope] → ATP [cell envelope] + CoA [cell envelope] + arachidate [cell envelope] | several | 6.2.1.3 | YALI0D17864g | 22345606
fatty-acid--CoA ligase (behenate), cell envelope | 0.824184 prot_Q6C8Q3 [cytoplasm] + ATP [cell envelope] + CoA [cell envelope] + behenate [cell envelope] → AMP [cell envelope] + diphosphate [cell envelope] + docosanoyl-CoA [cell envelope] | several | 6.2.1.3 | YALI0D17864g | 22345606
fatty-acid--CoA ligase (behenate), cell envelope (reversible) | 1.44702 prot_Q6C8Q3 [cytoplasm] + AMP [cell envelope] + diphosphate [cell envelope] + docosanoyl-CoA [cell envelope] → ATP [cell envelope] + CoA [cell envelope] + behenate [cell envelope] | several | 6.2.1.3 | YALI0D17864g | 22345606
fatty-acid--CoA ligase (lignoceric acid), cell envelope | 0.824184 prot_Q6C8Q3 [cytoplasm] + ATP [cell envelope] + CoA [cell envelope] + lignoceric acid [cell envelope] → AMP [cell envelope] + diphosphate [cell envelope] + tetracosanoyl-CoA [cell envelope] | several | 6.2.1.3 | YALI0D17864g | 22345606
fatty-acid--CoA ligase (lignoceric acid), cell envelope (reversible) | 1.4815 prot_Q6C8Q3 [cytoplasm] + AMP [cell envelope] + diphosphate [cell envelope] + tetracosanoyl-CoA [cell envelope] → ATP [cell envelope] + CoA [cell envelope] + lignoceric acid [cell envelope] | several | 6.2.1.3 | YALI0D17864g | 22345606
fatty-acid--CoA ligase (cerotic acid), cell envelope | 0.824184 prot_Q6C8Q3 [cytoplasm] + ATP [cell envelope] + CoA [cell envelope] + cerotic acid [cell envelope] → AMP [cell envelope] + diphosphate [cell envelope] + hexacosanoyl-CoA [cell envelope] | several | 6.2.1.3 | YALI0D17864g | 22345606
fatty-acid--CoA ligase (cerotic acid), cell envelope (reversible) | 1.52043 prot_Q6C8Q3 [cytoplasm] + AMP [cell envelope] + diphosphate [cell envelope] + hexacosanoyl-CoA [cell envelope] → ATP [cell envelope] + CoA [cell envelope] + cerotic acid [cell envelope] | several | 6.2.1.3 | YALI0D17864g | 22345606

Subsystem: Peroxisome